A KEGG organism pathway
Organism: Brevundimonas sp. DS20 (Prokaryotes > Bacteria > Alphaproteobacteria > Brevundimonas)
Projected from a reference pathway through KEGG orthologs, so not all of it need apply to this organism.

[Genes]
* JL11_06915: glycosyl hydrolase [K01201; EC 3.2.1.45]
* JL11_11610: histidine ammonia-lyase [K01745; EC 4.3.1.3]

Name of this pathway: Cornified envelope formation - Brevundimonas sp. DS20
KEGG pathway brd04382
Class: Organismal Systems > Development and regeneration
